Pathway: Cyanoamino acid metabolism - Winogradskyella sp. J14-2
KEGG pathway wij00460
Organism: Winogradskyella sp. J14-2 (Prokaryotes > Bacteria > Bacteroidota > Winogradskyella)
The steps and any description are KEGG's general ones. This genome's genes are matched to them by orthology.
Class: Metabolism > Metabolism of other amino acids

[Reactions]
alpha-Aminopropiononitrile => Alanine. alpha-Aminopropiononitrile + 2 H2O <=> Alanine + Ammonia (R03542, EC 3.5.5.1). Catalysed by nitrilase: BWZ20_06825.
gamma-Amino-gamma-cyanobutanoate => Glutamate. gamma-Amino-gamma-cyanobutanoate + 2 H2O <=> Glutamate + Ammonia (R01887, EC 3.5.5.1). Catalysed by nitrilase: BWZ20_06825.
L-Asparagine => L-Aspartate. L-Asparagine + H2O <=> L-Aspartate + Ammonia (R00485, EC 3.5.1.1). Catalysed by L-asparaginase: BWZ20_07690; L-asparaginase / beta-aspartyl-peptidase: BWZ20_08265.
3-Cyano-L-alanine => gamma-Glutamyl-beta-cyanoalanine. 3-Cyano-L-alanine + L-Glutamate <=> gamma-Glutamyl-beta-cyanoalanine + H2O (R03970, EC 2.3.2.2). Catalysed by gamma-glutamyltranspeptidase / glutathione hydrolase: BWZ20_00820.
3-Aminopropiononitrile => gamma-Glutamyl-beta-aminopropiononitrile. 3-Aminopropiononitrile + L-Glutamate <=> gamma-Glutamyl-beta-aminopropiononitrile + H2O (R03971, EC 2.3.2.2). Catalysed by gamma-glutamyltranspeptidase / glutathione hydrolase: BWZ20_00820.
Dhurrin => (S)-4-Hydroxymandelonitrile. Dhurrin + H2O <=> (S)-4-Hydroxymandelonitrile + beta-D-Glucose (R10035, EC 3.2.1.21). Catalysed by beta-glucosidase: BWZ20_07965, BWZ20_14375, BWZ20_14380.
Glycine <=> L-Serine. 5,10-Methylenetetrahydrofolate + Glycine + H2O <=> Tetrahydrofolate + L-Serine (R00945, EC 2.1.2.1). Catalysed by glycine hydroxymethyltransferase: glyA (BWZ20_03410).
Prunasin => Mandelonitrile. Prunasin + H2O <=> Mandelonitrile + D-Glucose (R02558, EC 3.2.1.21). Catalysed by beta-glucosidase: BWZ20_07965, BWZ20_14375, BWZ20_14380.
Amygdalin => Prunasin. Prunasin + D-Glucose <=> Amygdalin + H2O (R02985, EC 3.2.1.21). Catalysed by beta-glucosidase: BWZ20_07965, BWZ20_14375, BWZ20_14380.
Lotaustralin => (2R)-2-Hydroxy-2-methylbutanenitrile. Lotaustralin + H2O <=> (2R)-2-Hydroxy-2-methylbutanenitrile + beta-D-Glucose (R10039, EC 3.2.1.21). Catalysed by beta-glucosidase: BWZ20_07965, BWZ20_14375, BWZ20_14380.
Linamarin => Acetone cyanohydrin. Linamarin + H2O <=> Acetone cyanohydrin + beta-D-Glucose (R10040, EC 3.2.1.21). Catalysed by beta-glucosidase: BWZ20_07965, BWZ20_14375, BWZ20_14380.
